Methylacidiphylum fumariolicum Pic - GEMv1.0.2 (cristalzucsd/Methylacidiphilum_fumariolicum): Tyrosine, Tryptophan, and Phenylalanine Metabolism
Organism: an organism or community that the file does not name
15 reactions and 16 genes.
The model file names no subsystems; reactions are grouped by the subsystem or pathway that their identifiers have in BiGG, VMH, KEGG or MetaCyc, so a group may be only a fragment of its pathway.

- L-phenylalanine + 2-oxoglutarate <-> L-glutamate + 3-phenyl-2-oxopropanoate in the cytosol. Phenylalanine transaminase (EC 2.6.1.1, 2.6.1.27, 2.6.1.57), encoded by KZZ20_RS09350.
- prephenate + H+ <-> CO2 + 3-phenyl-2-oxopropanoate + H2O in the cytosol. Prephenate dehydratase (EC 4.2.1.51), encoded by KZZ20_RS02325.
- D-erythrose 4-phosphate + phosphoenolpyruvate + H2O <-> phosphate + 3-deoxy-D-arabino-heptulosonate 7-phosphate in the cytosol. 3-deoxy-D-arabino-heptulosonate 7-phosphate synthetase (EC 2.5.1.54), encoded by KZZ20_RS10375.
- 3-deoxy-D-arabino-heptulosonate 7-phosphate <-> 3-dehydroquinate + phosphate in the cytosol. 3-dehydroquinate synthase (EC 4.2.3.4), encoded by aroB [KZZ20_RS02585].
- 3-dehydroquinate <-> H2O + 3-dehydroshikimate in the cytosol. 3-dehydroquinate dehydratase, irreversible (EC 4.2.1.10), encoded by KZZ20_RS07475.
- NADPH + H+ + 3-dehydroshikimate <-> NADP+ + shikimate in the cytosol. Shikimate dehydrogenase (EC 1.1.1.25), encoded by aroE [KZZ20_RS05330].
- ATP + shikimate <-> ADP + H+ + shikimate 3-phosphate in the cytosol. Shikimate kinase (EC 2.7.1.71), encoded by KZZ20_RS00700.
- phosphoenolpyruvate + shikimate 3-phosphate <-> phosphate + 5-enolpyruvoyl-shikimate 3-phosphate in the cytosol. 3-phosphoshikimate 1-carboxyvinyltransferase (EC 2.5.1.19), encoded by aroA [KZZ20_RS07305].
- 5-enolpyruvoyl-shikimate 3-phosphate <-> chorismate + phosphate in the cytosol. Chorismate synthase (EC 4.2.3.5), encoded by aroC [KZZ20_RS00695].
- chorismate <-> prephenate in the cytosol. Chorismate mutase (EC 5.4.99.5), encoded by KZZ20_RS07465.
- chorismate + L-glutamine -> anthranilate + L-glutamate + H+ + pyruvate in the cytosol. Anthranilate synthase (EC 4.1.3.27), encoded by trpE [KZZ20_RS06200].
- anthranilate + 5-phospho-alpha-D-ribose 1-diphosphate <-> N-(5-phosphoribosyl)-anthranilate + diphosphate in the cytosol. Anthranilate phosphoribosyltransferase (EC 2.4.2.18), encoded by trpD [KZZ20_RS07050].
- 1-(2-carboxyphenylamino)-1-deoxy-D-ribulose 5-phosphate + H+ <-> CO2 + (1S,2R)-1-C-(indol-3-yl)glycerol 3-phosphate + H2O in the cytosol. Indole-3-glycerol-phosphate synthase (EC 4.1.1.48), encoded by trpC [KZZ20_RS04230].
- (1S,2R)-1-C-(indol-3-yl)glycerol 3-phosphate + L-serine <-> D-glyceraldehyde 3-phosphate + L-tryptophan + H2O in the cytosol. Tryptophan synthase (indoleglycerol phosphate) (EC 4.2.1.20), encoded by trpA [KZZ20_RS00155] and trpB [KZZ20_RS04220].
- (indol-3-yl)acetamide + H2O <-> ammonium + (indol-3-yl)acetate in the cytosol. Amidase (EC 3.5.1.4), encoded by KZZ20_RS06855.

Genes: KZZ20_RS09350, KZZ20_RS00700, KZZ20_RS10375, KZZ20_RS07465, trpA, trpB, trpD, trpC, aroE, aroB, KZZ20_RS07475, trpE, KZZ20_RS06855, KZZ20_RS02325, aroA, aroC